chitin biosynthesis in Phytophthora infestans
Subsystem of 16bestgem Phytophthora infestans, a genome-scale metabolic model of Phytophthora infestans. It holds 3 reactions and 29 genes.

1. beta-D-Glucose 6-phosphate ketol-isomerase (PGLUCISOM-RXN)
   α-D-glucose 6-phosphate <-> β-D-fructofuranose 6-phosphate  (cytosol)
   Genes: (PITG_01862T0) or (PITG_16459T0) or (PITG_19174T0)

2. alpha-D-Glucose 1-phosphate 1,6-phosphomutase (PHOSPHOGLUCMUT-RXN)
   α-D-glucopyranose 1-phosphate <-> D-glucopyranose 6-phosphate  (cytosol)
   Genes: (PITG_19174T0) or (PITG_18414T0) or (PITG_11767T0) or (PITG_10254T0) or (PITG_10245T0 and PITG_10249T0) or (PITG_10245T0 and PITG_10249T0 and PITG_10254T0)

3. UDP-N-acetyl-D-glucosamine:chitin (CHITIN-SYNTHASE-RXN)
   UDP-N-acetyl-α-D-glucosamine + chitin -> UDP + chitin  (cytosol)
   Genes: (PITG_01109T0 and PITG_20533T0 and PITG_14746T0) or (PITG_02050T0) or (PITG_21660T0 and PITG_06808T0 and PITG_06820T0) or (PITG_01109T0) or (PITG_21660T0 and PITG_06820T0) or (PITG_06808T0) or (PITG_17813T0 and PITG_21660T0 and PITG_06808T0 and PITG_06820T0) or (PITG_06450T0) or (PITG_16944T0 and PITG_16289T0 and PITG_16652T0 and PITG_21004T0 and PITG_18759T0 and PITG_16945T0 and PITG_16943T0 and PITG_21003T0 and PITG_18758T0 and PITG_19284T0 and PITG_22184T0 and PITG_12620T0)